bin21.mdl (vicru93/Community-scale-metabolic-modelling-in-AD): Transport, Mitochondrial
Organism: an organism or community that the file does not name
3 reactions and 2 genes.
The model file names no subsystems; reactions are grouped by the subsystem or pathway that their identifiers have in BiGG, VMH, KEGG or MetaCyc, so a group may be only a fragment of its pathway.

1. Inorganic phosphate transporter, EC 2.A.20.-.-
   Phosphate [cytosol] + H+ [cytosol] → Phosphate [extracellular space] + H+ [extracellular space]
   Genes: bin21.fa_assembly.RAST.CDS.1027_mRNA and bin21.fa_assembly.RAST.CDS.1027

2. H2Ot5
   H2O [extracellular space] ⇌ H2O [cytosol]

3. L-tryptophan transport in via proton symport, EC 2.A.3.1.-
   L-Tryptophan [extracellular space] + H+ [extracellular space] → L-Tryptophan [cytosol] + H+ [cytosol]

Genes: bin21.fa_assembly.RAST.CDS.1027_mRNA, bin21.fa_assembly.RAST.CDS.1027